Inorganic Ion Transport and Metabolism in an organism or community that the file does not name
Subsystem of JX_bin_8_pep (JianfengLiu1/Biohydrogen_GEMs_iMeta), a genome-scale metabolic model of an organism or community that the file does not name. It holds 17 reactions and 9 genes.
The model file names no subsystems; reactions are grouped by the subsystem or pathway that their identifiers have in BiGG, VMH, KEGG or MetaCyc, so a group may be only a fragment of its pathway.

1. Cadmium (+2) transport in via permease (no H+)
   Cadmium [periplasm] → Cadmium [cytosol]
   Rhea 28707, 28708; MetaNetX MNXR96499

2. Dicitrate Fe(III) binding (spontaneous)
   2 Citrate + Iron (Fe3+) → Fe(III)dicitrate  (extracellular space)
   Genes: none (spontaneous)

3. Hydrogen sulfide oxidation
   Hydrogen sulfide + 2 O2 → 2 H+ + Sulfate  (cytosol)
   Genes: none (spontaneous)
   MetaNetX MNXR100493

4. Nitrious oxide transport (diffusion)
   Nitrous oxide [periplasm] ⇌ Nitrous oxide [cytosol]
   Genes: none (spontaneous)
   MetaNetX MNXR101797

5. Sodium proton antiporter (H:NA is 1.5) (periplasm)
   3 H+ [periplasm] + 2 Sodium [cytosol] → 3 H+ [cytosol] + 2 Sodium [periplasm]
   Rhea 29247, 29248; MetaNetX MNXR101914

6. Ammonia reversible transport (periplasm)
   Ammonium [periplasm] ⇌ Ammonium [cytosol]
   Genes: none (spontaneous)
   Rhea 28747, 28748; MetaNetX MNXR101950

7. NO transport (diffusion)
   Nitric oxide [periplasm] ⇌ Nitric oxide [cytosol]
   Genes: none (spontaneous)
   MetaNetX MNXR101998

8. O2 transport via diffusion (periplasm)
   O2 [periplasm] ⇌ O2 [cytosol]
   Genes: none (spontaneous)
   MetaNetX MNXR102090

9. Phosphate reversible transport via symport (periplasm)
   H+ [periplasm] + Phosphate [periplasm] → H+ [cytosol] + Phosphate [cytosol]
   Genes: JX_bin_8_GM000340
   Rhea 29939, 29940; MetaNetX MNXR102872

10. Phosphate transport via ABC system (uptake, periplasm), EC 3.6.3.27
   ATP [cytosol] + H2O [cytosol] + Phosphate [periplasm] → ADP [cytosol] + H+ [cytosol] + 2 Phosphate [cytosol]
   Genes: JX_bin_8_GM000861
   Rhea 24440, 24441; MetaNetX MNXR102870

11. Sulfate transport via ABC system (periplasm), EC 3.6.3.25
   ATP [cytosol] + H2O [cytosol] + Sulfate [periplasm] → ADP [cytosol] + H+ [cytosol] + Phosphate [cytosol] + Sulfate [cytosol]
   Genes: JX_bin_8_GM001729 or (JX_bin_8_GM000933 and JX_bin_8_GM000934)
   Rhea 10192, 10193; MetaNetX MNXR104655

12. Thiosulfate transport via ABC system (periplasm), EC 3.6.3.25
   ATP [cytosol] + H2O [cytosol] + Thiosulfate [periplasm] → ADP [cytosol] + H+ [cytosol] + Phosphate [cytosol] + Thiosulfate [cytosol]
   Genes: JX_bin_8_GM001729
   Rhea 29871, 29872; MetaNetX MNXR104964

13. Zinc (Zn+2) ABC transporter, efflux (periplasm), EC 3.6.3.5
   ATP [cytosol] + H2O [cytosol] + Zinc [cytosol] → ADP [cytosol] + H+ [cytosol] + Phosphate [cytosol] + Zinc [periplasm]
   Genes: JX_bin_8_GM000168
   Rhea 20621, 20622; MetaNetX MNXR105277

14. Cobalt (Co+2) ABC transporter (periplasm)
   ATP [cytosol] + Co2+ [cytosol] + H2O [cytosol] → ADP [cytosol] + Co2+ [periplasm] + H+ [cytosol] + Phosphate [cytosol]
   Genes: JX_bin_8_GM000823 and JX_bin_8_GM000825
   Rhea 32779, 32780; MetaNetX MNXR96819

15. Cobalt II transport via ABC system periplasm I
   ATP [cytosol] + Co2+ [periplasm] + H2O [cytosol] → ADP [cytosol] + Co2+ [cytosol] + H+ [cytosol] + Phosphate [cytosol]
   Genes: JX_bin_8_GM000823 and JX_bin_8_GM000825
   Rhea 32779, 32780; MetaNetX MNXR96862

16. Magnesium (Mg+2) transport in/out via proton antiport (periplasm)
   2 H+ [periplasm] + Magnesium [cytosol] → 2 H+ [cytosol] + Magnesium [periplasm]
   MetaNetX MNXR101508

17. Magnesium (+2) transport in via diffusion
   Magnesium [periplasm] → Magnesium [cytosol]
   Genes: JX_bin_8_GM000886
   Rhea 29827, 29828; MetaNetX MNXR101507